One subsystem of KBase model GCF_000355675.1, a genome-scale metabolic model of Thalassolituus oleivorans MIL-1: 19 reactions and 18 genes.
The model file names no subsystems; reactions are grouped by the subsystem or pathway that their identifiers have in BiGG, VMH, KEGG or MetaCyc, so a group may be only a fragment of its pathway.

reaction | equation | compartment | EC | gene rule | PMID
ATP:shikimate 3-phosphotransferase | ATP + Shikimate ⇌ ADP + H+ + 3-phosphoshikimate | cytosol | 2.7.1.71 | aroK | -
Phosphoenolpyruvate:3-phosphoshikimate 5-O-(1-carboxyvinyl)-transferase | Phosphoenolpyruvate + 3-phosphoshikimate ⇌ Phosphate + 5-O--1-Carboxyvinyl-3-phosphoshikimate | cytosol | 2.5.1.19 | TOL_RS11025 | -
5-O-(1-Carboxyvinyl)-3-phosphoshikimate phosphate-lyase (chorismate-forming) | 5-O--1-Carboxyvinyl-3-phosphoshikimate → Phosphate + Chorismate | cytosol | 4.2.3.5 | aroC | -
Chorismate pyruvate-lyase (amino-accepting) | L-Glutamine + Chorismate → Pyruvate + L-Glutamate + H+ + Anthranilate | cytosol | 4.1.3.27 | TOL_RS03155 and trpE | -
N-(5-Phospho-D-ribosyl)anthranilate:pyrophosphate phosphoribosyl-transferase | Anthranilate + PRPP → PPi + H+ + N-5-phosphoribosyl-anthranilate | cytosol | 2.4.2.18 | trpD | -
N-(5-Phospho-beta-D-ribosyl)anthranilate ketol-isomerase | N-5-phosphoribosyl-anthranilate ⇌ 1-(2-carboxyphenylamino)-1-deoxyribulose 5-phosphate | cytosol | 5.3.1.24 | TOL_RS07400 | -
1-(2-Carboxyphenylamino)-1-deoxy-D-ribulose-5-phosphate carboxy-lyase(cyclizing) | H+ + 1-(2-carboxyphenylamino)-1-deoxyribulose 5-phosphate → H2O + CO2 + Indoleglycerol phosphate | cytosol | 4.1.1.48 | trpC | -
(1S,2R)-1-C-(indol-3-yl)glycerol 3-phosphate D-glyceraldehyde-3-phosphate-lyase | Indoleglycerol phosphate ⇌ Glyceraldehyde3-phosphate + indol | cytosol | 4.1.2.8, 4.2.1.20 | trpA and trpB | -
L-serine hydro-lyase (adding indole; L-tryptophan-forming) | L-Serine + indol → H2O + L-Tryptophan | cytosol | 4.2.1.122, 4.2.1.20 | trpA and trpB | -
chorismate pyruvate-lyase (amino-accepting; anthranilate-forming) | NH3 + Chorismate → H2O + Pyruvate + H+ + Anthranilate | cytosol | 4.1.3.27 | TOL_RS03155 and trpE | -
Chorismate pyruvatemutase | Chorismate → Prephenate | cytosol | 5.4.99.5 | - | -
Prephenate:NAD+ oxidoreductase(decarboxylating) | NAD + Prephenate → NADH + CO2 + p-hydroxyphenylpyruvate | cytosol | 1.3.1.12 | TOL_RS11025 | -
Prephenate:NADP+ oxidoreductase(decarboxylating) | NADP + Prephenate → NADPH + CO2 + p-hydroxyphenylpyruvate | cytosol | 1.3.1.13 | TOL_RS11025 | -
prephenate hydro-lyase (decarboxylating; phenylpyruvate-forming) | H+ + Prephenate → H2O + CO2 + Phenylpyruvate | cytosol | 4.2.1.51, 4.2.1.91 | TOL_RS10150 and pheA | -
L-arogenate:2-oxoglutarate aminotransferase | Oxaloacetate + Pretyrosine ⇌ L-Aspartate + Prephenate | cytosol | 2.6.1.57, 2.6.1.78 | hisC | -
Shikimate:NADP+ 3-oxidoreductase | NADP + Shikimate ⇌ NADPH + H+ + 3-Dehydroshikimate | cytosol | 1.1.1.25, 1.1.1.282 | aroE and TOL_RS10565 | -
Phosphoenolpyruvate:D-erythrose-4-phosphate C-(1-carboxyvinyl)transferase (phosphate hydrolysing, 2-carboxy-2-oxoethyl-forming) | H2O + Phosphoenolpyruvate + D-Erythrose4-phosphate → Phosphate + DAHP | cytosol | 2.5.1.54, 4.1.2.15 | TOL_RS07775 | -
2-Dehydro-3-deoxy-D-arabino-heptonate 7-phosphate phosphate-lyase (cyclyzing) | DAHP → Phosphate + 5-Dehydroquinate | cytosol | 4.2.3.4 | aroB | -
3-Dehydroquinate hydro-lyase | 5-Dehydroquinate → H2O + 3-Dehydroshikimate | cytosol | 4.2.1.10 | aroQ | -

Genes: trpA, trpB, aroK, TOL_RS11025, aroB, TOL_RS03155, trpE, aroE, TOL_RS10565, TOL_RS10150, pheA, aroC, hisC, TOL_RS07400, trpD, aroQ, TOL_RS07775, trpC

Subsystem: Phenylalanine, tyrosine and tryptophan biosynthesis